Peroxisome in Rhodotorula toruloides NP11
Subsystem of Rhodosporidium toruloides-GEM_v1.3.0 (ranaabarghout/kinGEMs), a genome-scale metabolic model of Rhodotorula toruloides NP11. It holds 68 reactions and 16 genes.
The model file names no subsystems; reactions are grouped by the subsystem or pathway that their identifiers have in BiGG, VMH, KEGG or MetaCyc, so a group may be only a fragment of its pathway.

- 3-oxooctadecanoyl-CoA + CoA => acetyl-CoA + palmitoyl-CoA in the peroxisome. acetyl-CoA C-acyltransferase (palmitoyl-CoA) (EC 2.3.1.16), encoded by RHTO_00300 or RHTO_02848 or RHTO_07118. Included by getModelFromHomology
- (R)-carnitine + acetyl-CoA => CoA + O-acetylcarnitine in the peroxisome. carnitine O-acetyltransferase (EC 2.3.1.7), encoded by RHTO_01064. Included by getModelFromHomology
- oxygen + palmitoyl-CoA => hexadec-2-enoyl-CoA + hydrogen peroxide in the peroxisome. acyl-CoA oxidase (hexadecanoyl-CoA) (EC 1.3.3.6), encoded by RHTO_03890. Included by getModelFromHomology
- 3-oxohexacosanoyl-CoA + CoA => acetyl-CoA + tetracosanoyl-CoA in the peroxisome. acetyl-CoA C-acyltransferase (tetracosanoyl-CoA) (EC 2.3.1.16), encoded by RHTO_00300 or RHTO_02848 or RHTO_07118. Included by getModelFromHomology
- oxygen + tetracosanoyl-CoA => hydrogen peroxide + trans-tetracos-2-enoyl-CoA in the peroxisome. acyl-CoA oxidase (tetracosanoyl-CoA) (EC 1.3.3.6), encoded by RHTO_03890. Included by getModelFromHomology
- 3-oxopalmitoyl-CoA + CoA => acetyl-CoA + myristoyl-CoA in the peroxisome. acetyl-CoA C-acyltransferase (myristoyl-CoA) (EC 2.3.1.16), encoded by RHTO_00300 or RHTO_02848 or RHTO_07118. Included by getModelFromHomology
- myristoyl-CoA + oxygen => hydrogen peroxide + trans-tetradec-2-enoyl-CoA in the peroxisome. acyl-CoA oxidase (tetradecanoyl-CoA) (EC 1.3.3.6), encoded by RHTO_03890. Included by getModelFromHomology
- 3-oxotetradecanoyl-CoA + CoA => acetyl-CoA + lauroyl-CoA in the peroxisome. acetyl-CoA C-acyltransferase (lauroyl-CoA) (EC 2.3.1.16), encoded by RHTO_00300 or RHTO_02848 or RHTO_07118. Included by getModelFromHomology
- lauroyl-CoA + oxygen => hydrogen peroxide + trans-dodec-2-enoyl-CoA in the peroxisome. acyl-CoA oxidase (dodecanoyl-CoA) (EC 1.3.3.6), encoded by RHTO_03890. Included by getModelFromHomology
- 3-oxodecanoyl-CoA + CoA => acetyl-CoA + octanoyl-CoA in the peroxisome. acetyl-CoA C-acyltransferase (octanoyl-CoA) (EC 2.3.1.16), encoded by RHTO_00300 or RHTO_02848 or RHTO_07118. Included by getModelFromHomology
- octanoyl-CoA + oxygen => hydrogen peroxide + trans-oct-2-enoyl-CoA in the peroxisome. acyl-CoA oxidase (octanoyl-CoA) (EC 1.3.3.6), encoded by RHTO_03890. Included by getModelFromHomology
- 3-oxolauroyl-CoA + CoA => acetyl-CoA + decanoyl-CoA in the peroxisome. acetyl-CoA C-acyltransferase (decanoyl-CoA) (EC 2.3.1.16), encoded by RHTO_00300 or RHTO_02848 or RHTO_07118. Included by getModelFromHomology
- decanoyl-CoA + oxygen => hydrogen peroxide + trans-dec-2-enoyl-CoA in the peroxisome. acyl-CoA oxidase (decanoyl-CoA) (EC 1.3.3.6), encoded by RHTO_03890. Included by getModelFromHomology
- glyoxylate + L-alanine => L-glycine + pyruvate in the cytoplasm. alanine glyoxylate aminotransferase (EC 2.6.1.44), encoded by RHTO_05191. Included by getModelFromHomology
- (R)-carnitine + acetyl-CoA => CoA + O-acetylcarnitine in the cytoplasm. carnitine O-acetyltransferase (EC 2.3.1.7), encoded by RHTO_01903. Included by getModelFromHomology
- CoA + O-acetylcarnitine => (R)-carnitine + acetyl-CoA in the mitochondrion. carnitine O-acetyltransferase (EC 2.3.1.7), encoded by RHTO_01064. Included by getModelFromHomology
- 2 hydrogen peroxide => 2 H2O + oxygen in the cytoplasm. catalase (EC 1.11.1.6), encoded by RHTO_01370. Included by getModelFromHomology
- 2 hydrogen peroxide => 2 H2O + oxygen in the peroxisome. catalase (EC 1.11.1.6), encoded by RHTO_01370 or RHTO_02929. Included by getModelFromHomology
- isocitrate + NADP(+) => 2-oxoglutarate + CO2 + NADPH in the cytoplasm. isocitrate dehydrogenase (NADP) (EC 1.1.1.42), encoded by RHTO_04315. Included by getModelFromHomology
- (R)-mevalonate + ATP => (R)-5-phosphomevalonic acid + ADP + H+ in the cytoplasm. mevalonate kinase (atp) (EC 2.7.1.36), encoded by RHTO_02122. Identified by MENECO to produce biomass components
- (R)-mevalonate + CTP => (R)-5-phosphomevalonic acid + CDP + H+ in the cytoplasm. mevalonate kinase (ctp) (EC 2.7.1.36), encoded by RHTO_02122. Identified by MENECO to produce biomass components
- (R)-mevalonate + GTP => (R)-5-phosphomevalonic acid + GDP + H+ in the cytoplasm. mevalonate kinase (gtp) (EC 2.7.1.36), encoded by RHTO_02122. Identified by MENECO to produce biomass components
- (R)-mevalonate + UTP => (R)-5-phosphomevalonic acid + H+ + UDP in the cytoplasm. mevalonate kinase (UTP) (EC 2.7.1.36), encoded by RHTO_02122. Identified by MENECO to produce biomass components
- H2O + NAD => AMP + 2 H+ + NMN in the peroxisome. NAD diphosphatase (EC 3.6.1.22), encoded by RHTO_04835. Included by getModelFromHomology
- isocitrate + NADP(+) => 2-oxoglutarate + CO2 + NADPH in the mitochondrion. isocitrate dehydrogenase (EC 1.1.1.42), encoded by RHTO_04315. Included by getModelFromHomology
- ATP [cytoplasm] + H2O [cytoplasm] + lauroyl-CoA [cytoplasm] => ADP [cytoplasm] + H+ [cytoplasm] + lauroyl-CoA [peroxisome] + phosphate [cytoplasm]. fatty acyl-CoA transport via ABC system (C12:0), encoded by RHTO_06195 and RHTO_04105. Identified from homology to Yarrowia lipolytica
- ATP [cytoplasm] + H2O [cytoplasm] + myristoyl-CoA [cytoplasm] => ADP [cytoplasm] + H+ [cytoplasm] + myristoyl-CoA [peroxisome] + phosphate [cytoplasm]. fatty acyl-CoA transport via ABC system (C14:0), encoded by RHTO_06195 and RHTO_04105. Identified from homology to Yarrowia lipolytica
- ATP [cytoplasm] + H2O [cytoplasm] + palmitoyl-CoA [cytoplasm] => ADP [cytoplasm] + H+ [cytoplasm] + palmitoyl-CoA [peroxisome] + phosphate [cytoplasm]. fatty acyl-CoA transport via ABC system (C16:0), encoded by RHTO_06195 and RHTO_04105. Identified from homology to Yarrowia lipolytica
- ATP [cytoplasm] + H2O [cytoplasm] + palmitoleoyl-CoA(4-) [cytoplasm] => ADP [cytoplasm] + H+ [cytoplasm] + phosphate [cytoplasm] + palmitoleoyl-CoA(4-) [peroxisome]. fatty acyl-CoA transport via ABC system (C16:1), encoded by RHTO_06195 and RHTO_04105. Identified from homology to Yarrowia lipolytica
- oxygen + palmitoleoyl-CoA(4-) => hydrogen peroxide + trans-2,cis-9-hexadecadienoyl-CoA in the peroxisome. acyl-CoA oxidase (palmitoleoyl-CoA) (EC 1.3.3.6), encoded by RHTO_03890. Included by getModelFromHomology
- ATP [cytoplasm] + H2O [cytoplasm] + stearoyl-CoA [cytoplasm] => ADP [cytoplasm] + H+ [cytoplasm] + phosphate [cytoplasm] + stearoyl-CoA [peroxisome]. fatty acyl-CoA transport via ABC system (C18:0), encoded by RHTO_06195 and RHTO_04105. Identified from homology to Yarrowia lipolytica
- oxygen + stearoyl-CoA => hydrogen peroxide + trans-octadec-2-enoyl-CoA in the peroxisome. acyl-CoA oxidase (octadecanoyl-CoA) (EC 1.3.3.6), encoded by RHTO_03890. Included by getModelFromHomology
- ATP [cytoplasm] + H2O [cytoplasm] + oleoyl-CoA [cytoplasm] => ADP [cytoplasm] + H+ [cytoplasm] + oleoyl-CoA [peroxisome] + phosphate [cytoplasm]. fatty acyl-CoA transport via ABC system (C18:1), encoded by RHTO_06195 and RHTO_04105. Identified from homology to Yarrowia lipolytica
- oleoyl-CoA + oxygen => hydrogen peroxide + trans-2,cis-9-octadecadienoyl-CoA in the peroxisome. acyl-CoA oxidase (oleoyl-CoA) (EC 1.3.3.6), encoded by RHTO_03890. Included by getModelFromHomology
- ATP [cytoplasm] + H2O [cytoplasm] + icosanoyl-CoA [cytoplasm] => ADP [cytoplasm] + H+ [cytoplasm] + phosphate [cytoplasm] + icosanoyl-CoA [peroxisome]. fatty acyl-CoA transport via ABC system (C20:0), encoded by RHTO_06195 and RHTO_04105. Identified from homology to Yarrowia lipolytica
- oxygen + icosanoyl-CoA => hydrogen peroxide + trans-icos-2-enoyl-CoA in the peroxisome. acyl-CoA oxidase (icosanoyl-CoA) (EC 1.3.3.6), encoded by RHTO_03890. Included by getModelFromHomology
- ATP [cytoplasm] + H2O [cytoplasm] + docosanoyl-CoA [cytoplasm] => ADP [cytoplasm] + H+ [cytoplasm] + phosphate [cytoplasm] + docosanoyl-CoA [peroxisome]. fatty acyl-CoA transport via ABC system (C22:0), encoded by RHTO_06195 and RHTO_04105. Identified from homology to Yarrowia lipolytica
- oxygen + docosanoyl-CoA => hydrogen peroxide + trans-docos-2-enoyl-CoA in the peroxisome. acyl-CoA oxidase (docosanoyl-CoA) (EC 1.3.3.6), encoded by RHTO_03890. Included by getModelFromHomology
- ATP [cytoplasm] + H2O [cytoplasm] + tetracosanoyl-CoA [cytoplasm] => ADP [cytoplasm] + H+ [cytoplasm] + phosphate [cytoplasm] + tetracosanoyl-CoA [peroxisome]. fatty acyl-CoA transport via ABC system (C24:0), encoded by RHTO_06195 and RHTO_04105. Identified from homology to Yarrowia lipolytica
- ATP [cytoplasm] + H2O [cytoplasm] + hexacosanoyl-CoA [cytoplasm] => ADP [cytoplasm] + H+ [cytoplasm] + hexacosanoyl-CoA [peroxisome] + phosphate [cytoplasm]. fatty acyl-CoA transport via ABC system (C26:0), encoded by RHTO_06195 and RHTO_04105. Identified from homology to Yarrowia lipolytica
- hexacosanoyl-CoA + oxygen => hydrogen peroxide + trans-hexacos-2-enoyl-CoA in the peroxisome. acyl-CoA oxidase (hexacosanoyl-CoA) (EC 1.3.3.6), encoded by RHTO_03890. Included by getModelFromHomology
- CoA + acetoacetyl-CoA => 2 acetyl-CoA in the peroxisome. acetyl-CoA C-acyltransferase (acetyl-CoA) (EC 2.3.1.16), encoded by RHTO_00300 or RHTO_02848 or RHTO_07118. Included by getModelFromHomology
- CoA + 3-oxohexanoyl-CoA => acetyl-CoA + butanoyl-CoA in the peroxisome. acetyl-CoA C-acyltransferase (butanoyl-CoA) (EC 2.3.1.16), encoded by RHTO_00300 or RHTO_02848 or RHTO_07118. Included by getModelFromHomology
- oxygen + butanoyl-CoA => hydrogen peroxide + but-2-enoyl-CoA in the peroxisome. acyl-CoA oxidase (butanoyl-CoA) (EC 1.3.3.6), encoded by RHTO_03890. Included by getModelFromHomology
- CoA + 3-oxooctanoyl-CoA => acetyl-CoA + hexanoyl-CoA in the peroxisome. acetyl-CoA C-acyltransferase (hexanoyl-CoA) (EC 2.3.1.16), encoded by RHTO_00300 or RHTO_02848 or RHTO_07118. Included by getModelFromHomology
- oxygen + hexanoyl-CoA => hydrogen peroxide + trans-hex-2-enoyl-CoA in the peroxisome. acyl-CoA oxidase (hexanoyl-CoA) (EC 1.3.3.6), encoded by RHTO_03890. Included by getModelFromHomology
- CoA + 3-oxoicosanoyl-CoA => acetyl-CoA + stearoyl-CoA in the peroxisome. acetyl-CoA C-acyltransferase (stearoyl-CoA) (EC 2.3.1.16), encoded by RHTO_00300 or RHTO_02848 or RHTO_07118. Included by getModelFromHomology
- CoA + 3-oxodocosanoyl-CoA => acetyl-CoA + icosanoyl-CoA in the peroxisome. acetyl-CoA C-acyltransferase (icosanoyl-CoA) (EC 2.3.1.16), encoded by RHTO_00300 or RHTO_02848 or RHTO_07118. Included by getModelFromHomology
- CoA + 3-oxotetracosanoyl-CoA => acetyl-CoA + docosanoyl-CoA in the peroxisome. acetyl-CoA C-acyltransferase (docosanoyl-CoA) (EC 2.3.1.16), encoded by RHTO_00300 or RHTO_02848 or RHTO_07118. Included by getModelFromHomology
- CoA + 3-oxo-cis-hexadec-9-enoyl-CoA => acetyl-CoA + cis-tetradec-7-enoyl-CoA in the peroxisome. acetyl-CoA C-acyltransferase (cis-tetradec-7-enoyl-CoA) (EC 2.3.1.16), encoded by RHTO_00300 or RHTO_02848 or RHTO_07118. Included by getModelFromHomology
- oxygen + cis-tetradec-7-enoyl-CoA => hydrogen peroxide + trans-2,cis-7-tetradecadienoyl-CoA in the peroxisome. acyl-CoA oxidase (cis-tetradec-7-enoyl-CoA) (EC 1.3.3.6), encoded by RHTO_03890. Included by getModelFromHomology
- CoA + 3-oxo-cis-tetradec-7-enoyl-CoA => acetyl-CoA + cis-dodec-5-enoyl-CoA in the peroxisome. acetyl-CoA C-acyltransferase (cis-dodec-5-enoyl-CoA) (EC 2.3.1.16), encoded by RHTO_00300 or RHTO_02848 or RHTO_07118. Included by getModelFromHomology
- oxygen + cis-dodec-5-enoyl-CoA => hydrogen peroxide + trans-2,cis-5-dodecadienoyl-CoA in the peroxisome. acyl-CoA oxidase (cis-dodec-5-enoyl-CoA) (EC 1.3.3.6), encoded by RHTO_03890. Included by getModelFromHomology
- trans-2,cis-5-dodecadienoyl-CoA => trans-3,cis-5-dodecadienoyl-CoA in the peroxisome. delta3,delta2-enoyl-CoA isomerase (trans-2,cis-5-dodecadienoyl-CoA) (EC 5.3.3.8), encoded by RHTO_06842. Included by getModelFromHomology
- CoA + 3-oxo-cis-dodec-5-enoyl-CoA => acetyl-CoA + cis-dec-3-enoyl-CoA in the peroxisome. acetyl-CoA C-acyltransferase (cis-dec-3-enoyl-CoA) (EC 2.3.1.16), encoded by RHTO_00300 or RHTO_02848 or RHTO_07118. Included by getModelFromHomology
- cis-dec-3-enoyl-CoA => trans-dec-2-enoyl-CoA in the peroxisome. delta3,delta2-enoyl-CoA isomerase (cis-dec-3-enoyl-CoA) (EC 5.3.3.8), encoded by RHTO_06842. Included by getModelFromHomology
- CoA + 3-oxo-cis-octadec-9-enoyl-CoA => acetyl-CoA + cis-hexadec-7-enoyl-CoA in the peroxisome. acetyl-CoA C-acyltransferase (cis-hexadec-7-enoyl-CoA) (EC 2.3.1.16), encoded by RHTO_00300 or RHTO_02848 or RHTO_07118. Included by getModelFromHomology
- oxygen + cis-hexadec-7-enoyl-CoA => hydrogen peroxide + trans-2,cis-7-hexadecadienoyl-CoA in the peroxisome. acyl-CoA oxidase (cis-hexadec-7-enoyl-CoA) (EC 1.3.3.6), encoded by RHTO_03890. Included by getModelFromHomology
- CoA + 3-oxo-cis-hexadec-7-enoyl-CoA => acetyl-CoA + cis-tetradec-5-enoyl-CoA in the peroxisome. acetyl-CoA C-acyltransferase (cis-tetradec-5-enoyl-CoA) (EC 2.3.1.16), encoded by RHTO_00300 or RHTO_02848 or RHTO_07118. Included by getModelFromHomology
- oxygen + cis-tetradec-5-enoyl-CoA => hydrogen peroxide + trans-2,cis-5-tetradecadienoyl-CoA in the peroxisome. acyl-CoA oxidase (cis-tetradec-5-enoyl-CoA) (EC 1.3.3.6), encoded by RHTO_03890. Included by getModelFromHomology
- trans-2,cis-5-tetradecadienoyl-CoA => trans-3,cis-5-tetradecadienoyl-CoA in the peroxisome. delta3,delta2-enoyl-CoA isomerase (trans-2,cis-5-tetradecadienoyl-CoA) (EC 5.3.3.8), encoded by RHTO_06842. Included by getModelFromHomology
- CoA + 3-oxo-cis-tetradec-5-enoyl-CoA => acetyl-CoA + cis-dodec-3-enoyl-CoA in the peroxisome. acetyl-CoA C-acyltransferase (cis-dodec-3-enoyl-CoA) (EC 2.3.1.16), encoded by RHTO_00300 or RHTO_02848 or RHTO_07118. Included by getModelFromHomology
- cis-dodec-3-enoyl-CoA => trans-dodec-2-enoyl-CoA in the peroxisome. delta3,delta2-enoyl-CoA isomerase (cis-dodec-3-enoyl-CoA) (EC 5.3.3.8), encoded by RHTO_06842. Included by getModelFromHomology
- H+ + NADPH + trans-2,trans-4-dodecadienoyl-CoA => NADP(+) + trans-dodec-3-enoyl-CoA in the peroxisome. 2,4-dienoyl-CoA reductase (trans-2,trans-4-dodecadienoyl-CoA) (EC 1.3.1.34), encoded by RHTO_06252. Included by getModelFromHomology
- isocitrate + NADP(+) => 2-oxoglutarate + CO2 + NADPH in the peroxisome. isocitrate dehydrogenase (NADP+), peroxisomal (EC 1.1.1.42), encoded by RHTO_04315. Included by getModelFromHomology
- trans-dodec-3-enoyl-CoA => trans-dodec-2-enoyl-CoA in the peroxisome. delta3,delta2-enoyl-CoA isomerase (trans-dodec-3-enoyl-CoA) (EC 5.3.3.8), encoded by RHTO_06842. Included by getModelFromHomology
- H+ + NADPH + trans-2,trans-4-tetradecadienoyl-CoA => NADP(+) + trans-tetradec-3-enoyl-CoA in the peroxisome. 2,4-dienoyl-CoA reductase (trans-2,trans-4-tetradecadienoyl-CoA) (EC 1.3.1.34), encoded by RHTO_06252. Included by getModelFromHomology
- trans-tetradec-3-enoyl-CoA => trans-tetradec-2-enoyl-CoA in the peroxisome. delta3,delta2-enoyl-CoA isomerase (trans-tetradec-3-enoyl-CoA) (EC 5.3.3.8), encoded by RHTO_06842. Included by getModelFromHomology

Genes: RHTO_00300, RHTO_02848, RHTO_07118, RHTO_03890, RHTO_05191, RHTO_01903, RHTO_01064, RHTO_01370, RHTO_02929, RHTO_04315, RHTO_02122, RHTO_04835, RHTO_06195, RHTO_04105, RHTO_06842, RHTO_06252